One subsystem of Skeletal Muscle ['T1(81436)'] (ACabbia/tissueModels-distance), a genome-scale metabolic model of an organism or community that the file does not name: 17 reactions and 12 genes.
The model file names no subsystems; reactions are grouped by the subsystem or pathway that their identifiers have in BiGG, VMH, KEGG or MetaCyc, so a group may be only a fragment of its pathway.

- 3-sulfino-L-alanine(1-) + 2-oxoglutarate(2-) + H+ -> 3-sulfinylpyruvic acid + L-glutamate(1-) in the cytoplasm. 3-sulfino-alanine transaminase (irreversible) (EC 2.6.1.1), encoded by HGNC:4432.
- 3-sulfinylpyruvic acid + H2O -> H+ + pyruvate + hydrogensulfite in the cytoplasm. 3-sulfinopyruvate hydrolase (spotaneous reaction) (EC 3.13.1), no gene assigned.
- H+ + 3-mercaptopyruvate + hydrogensulfite -> hydroxidodioxidosulfidosulfate(1-) + pyruvate in the cytoplasm. 3-Mercaptopyruvate:cyanide sulfurtransferase Cysteine metabolism EC:2.8.1.2, encoded by HGNC:12388 or HGNC:7223.
- 2 ferricytochrome c [mitochondrion] + H2O [cytoplasm] + hydrogensulfite [cytoplasm] -> 2 ferrocytochrome c [mitochondrion] + 2 H+ [cytoplasm] + sulfate [cytoplasm]. sulfite oxidase (EC 1.8.2.1), encoded by HGNC:11460.
- 2-oxoglutarate(2-) + L-cysteine <-> L-glutamate(1-) + 3-mercaptopyruvate in the cytoplasm. cysteine transaminase (EC 2.6.1.1, 2.6.1.3), encoded by HGNC:4432.
- L-cysteate(1-) + 2-oxoglutarate(2-) <-> 3-sulfonatopyruvate(2-) + L-glutamate(1-) in the cytoplasm. L-Cysteate:2-oxoglutarate aminotransferase (EC 2.6.1.1), encoded by HGNC:4432.
- NAD(1-) + (S)-3-sulfonatolactate(2-) <-> 3-sulfonatopyruvate(2-) + H+ + NADH(2-) in the cytoplasm. L-sulfolactate dehydrogenase (NAD+) (EC 1.1.1.310), encoded by HGNC:17836 or HGNC:6970.
- hydrogen cyanide + 3-mercaptopyruvate -> H+ + pyruvate + thiocyanate in the cytoplasm. 3-mercaptopyruvate sulfurtransferase (EC 2.8.1.2), encoded by HGNC:7223.
- 3-sulfino-L-alanine(1-) + 2-oxoglutarate(2-) + H+ -> 3-sulfinylpyruvic acid + L-glutamate(1-) in the mitochondrion. 3-sulfino-alanine transaminase (irreversible), mitochondrial (EC 2.6.1.1), encoded by HGNC:4433.
- 3-sulfinylpyruvic acid + H2O -> H+ + pyruvate + hydrogensulfite in the mitochondrion. 3-sulfinopyruvate hydrolase (spotaneous reaction), mitochondrial (EC 3.13.1), no gene assigned.
- 2-oxoglutarate(2-) + L-cysteine <-> L-glutamate(1-) + 3-mercaptopyruvate in the mitochondrion. cysteine transaminase (mitochondrial) (EC 2.6.1.1, 2.6.1.3), encoded by HGNC:4433.
- L-cysteate(1-) + 2-oxoglutarate(2-) <-> 3-sulfonatopyruvate(2-) + L-glutamate(1-) in the mitochondrion. L-Cysteate:2-oxoglutarate aminotransferase, mitochondrial (EC 2.6.1.1), encoded by HGNC:4433.
- NAD(1-) + (S)-3-sulfonatolactate(2-) <-> 3-sulfonatopyruvate(2-) + H+ + NADH(2-) in the mitochondrion. L-sulfolactate dehydrogenase (NAD+), mitochondrial (EC 1.1.1.310), encoded by HGNC:6971.
- 5'-adenylyl sulfate(2-) + ATP(4-) -> ADP(3-) + H+ + 3'-phosphonato-5'-adenylyl sulfate(4-) in the cytoplasm. adenylyl-sulfate kinase (EC 2.7.1.25), encoded by HGNC:8603 or HGNC:8604.
- L-cysteinylglycine + H2O -> L-cysteine + glycine in the cytoplasm. alanyl aminopeptidase (cys-gly) (EC 3.4.11.1, 3.4.11.2, 3.4.11.23), encoded by HGNC:500.
- H2O + adenosine 3',5'-bismonophosphate(4-) -> AMP(2-) + phosphate in the cytoplasm. 3,5-bisphosphate nucleotidase (EC 3.1.3.7, 3.1.3.97), encoded by HGNC:1096.
- (S)-3-sulfonatolactate(2-) [cytoplasm] -> (S)-3-sulfonatolactate(2-) [extracellular space]. L-sulfolactate transport (cytosol to extracellular), no gene assigned.

Genes: HGNC:4432, HGNC:4433, HGNC:8603, HGNC:8604, HGNC:500, HGNC:1096, HGNC:7223, HGNC:17836, HGNC:6970, HGNC:6971, HGNC:12388, HGNC:11460

Subsystem: Cysteine Metabolism